One subsystem of Path2Models BMID000000140531, a genome-scale metabolic model of Escherichia coli O127:H6 (strain E2348/69 / EPEC): 2 reactions and 5 genes.
The model assigns no subsystems; reactions are grouped by the KEGG pathway of their KEGG reaction, so a group may be only a fragment of its pathway. Arrows are two-way because the pipeline did not curate directions.

1. L-tyrosine:2-oxoglutarate aminotransferase, EC 2.6.1.1, 2.6.1.5, 2.6.1.57, 2.6.1.9
   2-oxoglutarate + L-tyrosine zwitterion <-> 3-(4-hydroxyphenyl)pyruvate + L-glutamate  (intracellular)
   Genes: E2348C_0921 or E2348C_2162 or E2348C_4369

2. Prephenate:NAD+ oxidoreductase(decarboxylating), EC 1.3.1.12, 1.3.1.43, 1.3.1.52
   prephenate + NAD(+) <-> NADH(2-) + CO(2) + 3-(4-hydroxyphenyl)pyruvate  (intracellular)
   Genes: E2348C_2874 or MetaCyc_GJAO_2973_MONOMER

Genes: E2348C_0921, E2348C_2162, E2348C_4369, E2348C_2874, MetaCyc_GJAO_2973_MONOMER

Subsystem: Novobiocin biosynthesis